MetaCyc:5-deoxystrigol biosynthesis in Arabidopsis thaliana
Subsystem of Model Exported from COBRA Toolbox (emilpaulitz/PCM), a genome-scale metabolic model of Arabidopsis thaliana. It holds 3 reactions and 3 genes.

1. beta-carotene 9-cis-all-trans isomerase, EC 5.2.1.14
   beta-Carotene ⇌ 9-cis-beta-Carotene  (chloroplast)
   Genes: D27

2. 9-cis-beta-carotene:O2 oxidoreductase (9',10'-cleaving), EC 1.13.11.68
   O2, oxygen + 9-cis-beta-Carotene ⇌ 9-cis-10'-Apo-beta-carotenal + beta-Ionone  (chloroplast)
   Genes: CCD7

3. 9-cis-10'-apo-beta-carotenal:O2 oxidoreductase (14,15-cleaving, carlactone-forming), EC 1.13.11.69
   2 O2, oxygen + 9-cis-10'-Apo-beta-carotenal ⇌ Carlactone + (2E,4E,6E)-7-Hydroxy-4-methylhepta-2,4,6-trienal  (chloroplast)
   Genes: CCD8